Quorum sensing - Mycoplasmopsis fermentans PG18
KEGG pathway mfp02024
Organism: Mycoplasmopsis fermentans PG18 (Prokaryotes > Bacteria > Mycoplasmatota > Mycoplasmopsis)
Derived from the reference map by orthology, which does not show that the pathway is active here.
Class: Cellular Processes > Cellular community - prokaryotes

Quorum sensing (QS) is a regulatory system that allows bacteria to share information about cell density and adjust gene expression accordingly. All QS bacteria produce and release chemical signal molecules called autoinducers (AIs) that increase in concentration as a function of cell density. The most commonly studied AIs belong to one of the following three categories: acylated homoserine lactones, also referred to as AI-1, used by Gram-negative bacteria; peptide signals, used by Gram-positive bacteria; and AI-2, used by both Gram-negative and Gram-positive bacteria. QS can be divided into at least 4 steps: production of AIs by the bacterial cell; release of AIs, either actively or passively, into the surrounding environment; recognition of AIs by specific receptors; and leading to changes in gene regulation once they exceed a threshold concentration. The processes controlled by QS include virulence, competence, conjugation, antibiotic production, motility, sporulation, and biofilm formation.

Genes
* MBIO_0333: preprotein translocase subunit SecA [K03070; EC 7.4.2.8]
* MBIO_0781: preprotein translocase subunit SecE [K03073]
* MBIO_0513: preprotein translocase subunit SecG [K03075]
* MBIO_0802: preprotein translocase subunit SecY [K03076]
* MBIO_0300: signal recognition particle subunit SRP54 [K03106; EC 3.6.5.4]
* MBIO_0154: fused signal recognition particle receptor [K03110]
* MBIO_0035: preprotein translocase subunit YajC [K03210]
* MBIO_0746: YidC/Oxa1 family membrane protein insertase [K03217]
* MBIO_0323: hypothetical protein [K10823]
* MBIO_0364: hypothetical protein [K10823]
* MBIO_0359: SecD/SecF fusion protein [K12257]
* MBIO_0255: oligopeptide transport system substrate-binding protein [K15580]
* MBIO_0078: hypothetical protein [K15582]
